Pyruvate metabolism in Corynebacterium simulans
Subsystem of 146827.6 (emmamglass/ProbioticsAndWomensHealth), a genome-scale metabolic model of Corynebacterium simulans. It holds 9 reactions and 14 genes.
The model file names no subsystems; reactions are grouped by the subsystem or pathway that their identifiers have in BiGG, VMH, KEGG or MetaCyc, so a group may be only a fragment of its pathway.
Gene identifiers with a prefix, such as cstr:CBE89_05420, appear to be sequence matches in KEGG and can belong to other species.

1. Acylphosphatase (rxn34196_c), EC 3.6.1.7
   Acetylphosphate + H2O => Phosphate + Acetate + H+  (cytosol)
   Genes: cstr:CBE89_05420

2. Pyruvate:Ubiquinone Oxidoreductase (rxn02253_c), EC 1.2.5.1
   Ferricytochrome b1 + H2O + Pyruvate <=> Ferrocytochrome b1 + CO2 + Acetate + 2 H+  (cytosol)
   Genes: csp:WM42_1831

3. Glyoxalase Ii (rxn33079_c), EC 3.1.2.6
   (R)-S-Lactoylglutathione + H2O <=> D-Lactate + GSH + H+  (cytosol)
   Genes: crs:FQB35_06630 or haxi:HAALTHF_35130n or gpa:GPA_09210 or csp:WM42_2578 or mpd:MCP_1985

4. (R)-S-Lactoylglutathione methylglyoxal-lyase (isomerizing) (rxn38132_c), EC 4.4.1.5
   (R)-S-Lactoylglutathione <=> 2-Oxopropanal + GSH  (cytosol)
   Genes: asf:SFBM_0457

5. 'malic' enzyme (rxn37872_c), EC 1.1.1.38, 1.1.1.39
   NAD + L-Malate <=> NADH + CO2 + Pyruvate  (cytosol)
   Genes: bsol:FSW04_19880

6. Pyruvate Formate Lyase (rxn34258_c), EC 2.3.1.54
   CoA + Pyruvate <=> Acetyl-CoA + Formate  (cytosol)
   Genes: csp:WM42_1926 or csp:WM42_1925

7. Acetyl-CoA hydrolase (rxn30335_c), EC 3.1.2.1
   H2O + Acetyl-CoA => CoA + Acetate + H+  (cytosol)
   Genes: rle:pRL90030

8. NTP:pyruvate O2-phosphotransferase (rxn01667_c), EC 2.7.1.40
   NTP + Pyruvate <=> NDP + Phosphoenolpyruvate + H+  (cytosol)
   Genes: cstr:CBE89_05355

9. (S)-Malate:(acceptor) oxidoreductase (rxn00935_c), EC 1.1.5.4
   FAD + L-Malate <=> Oxaloacetate + FADH2  (cytosol)
   Genes: csp:WM42_2409